De Novo Triacylglycerol Biosynthesis TG(21:0/i-14:0/i-22:0) (SMP0109713, PW110756)

Organism: Bos taurus
Category: Metabolite Pathway / Metabolic
Propagated by homology from SMP0035748

Description
A triglyceride (TG, triacylglycerol, TAG, or triacylglyceride) is an ester derived from glycerol and three fatty acids. Triglycerides are the main constituents of body fat in humans and other animals, as well as vegetable fat. They are also present in the blood to enable the bidirectional transference of adipose fat and blood glucose from the liver, and are a major component of human skin oils (Wikipedia). De novo biosynthesis of triglycerides is also known as the phosphatidic acid pathway, and it is mainly associated with the liver and adipose tissue. All membrane-localized enzymes are coloured dark green in the image. First, dihydroxyacetone phosphate (or glycerone phosphate) from glycolysis is used by the cytosolic enzyme glycerol-3-phosphate dehydrogenase [NAD(+)] to synthesize sn-glycerol 3-phosphate. Second, the mitochondrial outer membrane enzyme glycerol-3-phosphate acyltransferase esterifies an acyl-group to the sn-1 position of sn-glycerol 3-phosphate to form 1-acyl-sn-glycerol 3-phosphate (lysophosphatidic acid or LPA). The next three steps are localized to the endoplasmic reticulum membrane. The enzyme 1-acyl-sn-glycerol-3-phosphate acyltransferase converts LPA into phosphatidic acid (1,2-diacyl-sn-glycerol 3-phosphate) by esterifying an acyl-group to the sn-2 position of the glycerol backbone. Next, magnesium-dependent phosphatidate phosphatase catalyzes the conversion of phosphatidic acid into diacylglycerol. Last, the enzyme diacylglycerol O-acyltransferase synthesizes triacylglycerol from diacylglycerol and a fatty acyl-CoA.

Steps
1. NADH + Dihydroxyacetone phosphate + Hydrogen Ion => NAD + Glycerol 3-phosphate; catalyst: Glycerol-3-phosphate dehydrogenase [NAD(+)], cytoplasmic (GPD1)
2. Heneicosanoyl-CoA + Glycerol 3-phosphate => Coenzyme A + LPA(21:0/0:0); catalyst: Dihydroxyacetone phosphate acyltransferase (GNPAT)
3. Transport: LPA(21:0/0:0) [Mitochondrial Outer Membrane] => LPA(21:0/0:0) [Endoplasmic Reticulum Membrane]
4. LPA(21:0/0:0) + Isotetradecanoyl-CoA => Coenzyme A + PA(21:0/i-14:0); catalyst: 1-acyl-sn-glycerol-3-phosphate acyltransferase alpha (AGPAT1)
5. Water + PA(21:0/i-14:0) => DG(21:0/i-14:0/0:0) + Phosphate; catalyst: Lipin 1 (LPIN1)
6. Isodocosanoyl-CoA + DG(21:0/i-14:0/0:0) => Coenzyme A + TG(21:0/i-14:0/i-22:0); catalyst: Diacylglycerol O-acyltransferase 1 (DGAT1)

Linked pathways
Glycolysis via Dihydroxyacetone phosphate

Proteins
Glycerol-3-phosphate dehydrogenase [NAD(+)], cytoplasmic (GPD1, Q5EA88); Dihydroxyacetone phosphate acyltransferase (GNPAT, A4IF87); Lipin 1 (LPIN1, E1BPE8); Diacylglycerol O-acyltransferase 1 (DGAT1, Q8MK44); 1-acyl-sn-glycerol-3-phosphate acyltransferase alpha (AGPAT1, Q95JH2)

Metabolites
Coenzyme A; DG(21:0/i-14:0/0:0); Dihydroxyacetone phosphate; Glycerol 3-phosphate; Heneicosanoyl-CoA; Hydrogen Ion; Isodocosanoyl-CoA; Isotetradecanoyl-CoA; LPA(21:0/0:0); NAD; NADH; PA(21:0/i-14:0); Phosphate; TG(21:0/i-14:0/i-22:0); Water

References
PMID 8944226, PMID 16305752, PMID 11860120, PMID 19393038, PMID 11827942, PMID 12077321